Pathway: Carbon fixation pathways in prokaryotes - Candidatus Liberibacter asiaticus gxpsy
KEGG pathway laa00720
Organism: Candidatus Liberibacter asiaticus gxpsy (Prokaryotes > Bacteria > Alphaproteobacteria > Liberibacter)
The steps and any description are KEGG's general ones. This genome's genes are matched to them by orthology.
Class: Metabolism > Energy metabolism

Carbon fixation is an important pathway for autotrophs living in various environments. Plants and cyanobacteria fix CO2 as organic compounds using solar energy mainly by the reductive pentose phosphate cycle (also called Calvin cycle, Calvin-Benson cycle, or Calvin-Benson-Bassham cycle). There are, at least, five additional carbon fixation pathways known to exist in autotrophic bacteria and archaea, which differ in reducing compounds, energy source, and oxygen sensitivity of enzymes. (i) The reductive citric acid cycle (Arnon-Buchanan cycle) is found in microaerophiles and anaerobes, such as green sulfur bacteria. In one complete turn of this cycle, four molecules of CO2 are fixed by the enzymes that are sensitive to oxygen, resulting in the production of one molecule of oxaloacetate, which is itself an intermediate of the cycle. (ii) The reductive acetyl-CoA pathway (Wood-Ljungdahl pathway) is found in strictly anaerobic bacteria and archaea (Proteobacteria, Planctomycetes, Spirochaetes, and Euryarchaeota), some of which are methane-forming. A bifunctional enzyme, carbon monoxide dehydrogenase/acetyl-CoA synthase, catalyzes the reactions from CO2 to CO and from CO2 to a methyl group, and then to generate acetyl-CoA. (iii) The 3-hydroxypropionate bicycle is found in some green non-sulphur bacteria of the family Chloroflexaceae. In one complete turn of this bicycle, three molecules of bicarbonate are converted into one molecule of pyruvate. In addition, this bicycle provides the secondary benefit of useful intermediates for biosynthesis: acetyl-CoA, glyoxylate, and succinyl-CoA. (iv) The hydroxypropionate-hydroxybutyrate cycle is found in aerobic Crenarchaeota, Acidianus, Metallosphaera, and Sulfolobales. Some of the intermediates and the carboxylation reactions are the same as in the 3-hydroxypropionate bicycle. One complete turn of this cycle generates two molecules of acetyl-CoA, one of which is reutilized in the the cycle and the other is removed for cell material biosynthesis. (v) The dicarboxylate-hydroxybutyrate cycle was named after its intermediates: succinate (a kind of dicarboxylate) and hydroxybutyrate. This cycle has been found only in Ignicoccus hospitals, a strictly anaerobic hyperthermophilic archaea. Recent genome study suggests that this cycle may exist in Desulfurococcales (to which Ignicoccus belongs) and Thermoproteales (a taxon close to the origin of archaea). The first half of the cycle, from acetyl-CoA to succinate-CoA, corresponds to the reductive citric acid cycle and the latter half of the cycle, from succinate-CoA to two molecules of acetyl-CoA, corresponds to the hydroxypropionate-hydroxybutyrate cycle.

## Reactions
* Acetyl-CoA => Malonyl-CoA. ATP + Acetyl-CoA + HCO3- <=> ADP + Orthophosphate + Malonyl-CoA (R00742, EC 6.4.1.2). Catalysed by acetyl-CoA carboxylase, biotin carboxylase subunit: WSI_00680; acetyl-CoA carboxylase carboxyl transferase subunit alpha: WSI_03020; acetyl-CoA carboxylase carboxyl transferase subunit beta: WSI_01860; acetyl-CoA carboxylase biotin carboxyl carrier protein: WSI_00675.
* Succinate <=> Fumarate. Quinone + Succinate <=> Hydroquinone + Fumarate (R02164, EC 1.3.5.1). Catalysed by succinate dehydrogenase flavoprotein subunit: WSI_04555; succinate dehydrogenase iron-sulfur subunit: WSI_04560; succinate dehydrogenase cytochrome b subunit: WSI_04545; succinate dehydrogenase membrane anchor subunit: WSI_04550.
* Fumarate <=> (S)-Malate. (S)-Malate <=> Fumarate + H2O (R01082, EC 4.2.1.2). Catalysed by fumarate hydratase, class II: WSI_00285.
* Oxaloacetate => (S)-Malate. (S)-Malate + NAD+ <=> Oxaloacetate + NADH + H+ (R00342, EC 1.1.1.37). Catalysed by malate dehydrogenase: WSI_04580.
* Succinate => Succinyl-CoA. ATP + Succinate + CoA <=> ADP + Orthophosphate + Succinyl-CoA (R00405, EC 6.2.1.5). Catalysed by succinyl-CoA synthetase alpha subunit: WSI_04590; succinyl-CoA synthetase beta subunit: WSI_04585.
* 2-Oxoglutarate => Isocitrate. Isocitrate + NADP+ <=> 2-Oxoglutarate + CO2 + NADPH + H+ (R00267, EC 1.1.1.42). Catalysed by isocitrate dehydrogenase: WSI_03840.
* Isocitrate => cis-Aconitate. Isocitrate <=> cis-Aconitate + H2O (R01900, EC 4.2.1.3). Catalysed by aconitate hydratase A / 2-methylisocitrate dehydratase: WSI_01590.
* cis-Aconitate => Citrate. Citrate <=> cis-Aconitate + H2O (R01325, EC 4.2.1.3). Catalysed by aconitate hydratase A / 2-methylisocitrate dehydratase: WSI_01590.
* 10-Formyltetrahydrofolate => 5,10-Methenyltetrahydrofolate. 5,10-Methenyltetrahydrofolate + H2O <=> 10-Formyltetrahydrofolate + H+ (R01655, EC 3.5.4.9). Catalysed by methylenetetrahydrofolate dehydrogenase (NADP+) / methenyltetrahydrofolate cyclohydrolase: WSI_03425.
* 5,10-Methenyltetrahydrofolate => 5,10-Methylenetetrahydrofolate. 5,10-Methylenetetrahydrofolate + NADP+ <=> 5,10-Methenyltetrahydrofolate + NADPH (R01220, EC 1.5.1.5). Catalysed by methylenetetrahydrofolate dehydrogenase (NADP+) / methenyltetrahydrofolate cyclohydrolase: WSI_03425.
